One subsystem of AGORA2 Escherichia coli 88 1467, a genome-scale metabolic model of Escherichia coli 88 1467, version 2.01: 19 reactions and 13 genes.

1. 8-amino-7-oxononanoate synthase, EC 2.3.1.47
   L-alanine + proton + Pimeloyl-CoA <-> 8-Amino-7-oxononanoate + Carbon dioxide + Coenzyme A  (cytosol)

2. adenosylmethionine-8-amino-7-oxononanoate transaminase, EC 2.6.1.62
   8-Amino-7-oxononanoate + S-Adenosyl-L-methionine <-> S-Adenosyl-4-methylthio-2-oxobutanoate + 7,8-Diaminononanoate  (cytosol)
   Genes: 1005396.3.1103.peg

3. dethiobiotin synthase, EC 6.3.3.3
   ATP + Carbon dioxide + 7,8-Diaminononanoate -> ADP + Dethiobiotin + 3 proton + hydrogenphosphate  (cytosol)
   Genes: 1005396.3.1107.peg or 1005396.3.2222.peg

4. Biotin synthase, EC 2.8.1.6
   S-Adenosyl-L-methionine + Dethiobiotin + Sulfur -> Biotin + 5-Deoxyadenosine + proton + L-methionine  (cytosol)
   Genes: 1005396.3.1104.peg

5. Biotin-amide amidohydrolase
   Biotin amide + Water <-> Biotin + Ammonium  (cytosol)
   Genes: WP_001301638.1 or BD99_RS02080

6. Biotin sulfoxide reductase, EC 1.-.-.-
   d-biotin d-sulfoxide + proton + Nicotinamide adenine dinucleotide - reduced -> Biotin + Water + Nicotinamide adenine dinucleotide  (cytosol)
   Genes: BD99_RS04190 or WP_000185340.1

7. Biotin sulfoxide reductase, EC 1.-.-.-
   d-biotin d-sulfoxide + proton + Nicotinamide adenine dinucleotide phosphate - reduced -> Biotin + Water + Nicotinamide adenine dinucleotide phosphate  (cytosol)
   Genes: BD99_RS04190 or WP_000185340.1

8. biotin-carboxyl-carrier-protein:carbon-dioxide ligase (ADP-forming)
   Holocarboxylase (biotin covalent bound to Lys residue of apoC) + ATP + Bicarbonate -> ADP + Carboxybiotin-carboxyl-carrier protein + proton + hydrogenphosphate  (cytosol)
   Genes: (BD99_RS05710 and BD99_RS02010 and unknown gene and BD99_RS05715) or WP_000815575.1

9. Biotinidase (Biotin), EC 3.5.1.12
   Biocytin + Water -> Biotin + L-lysine  (cytosol)
   Genes: WP_001301638.1 or BD99_RS02080

10. Malonyl-CoA methyltransferase BioC, EC 2.1.1.197
   S-Adenosyl-L-methionine + Malonyl-CoA -> S-Adenosyl-L-homocysteine + Malonyl-CoA methyl ester  (cytosol)

11. Malonyl-CoA condensation catalyzed by FabH
   proton + Malonyl-[acyl-carrier protein] + Malonyl-CoA methyl ester -> 3-ketoglutaryl-ACP methyl ester + Carbon dioxide + Coenzyme A  (cytosol)

12. 3-ketoacyl-ACP-reductase (FabG)
   3-ketoglutaryl-ACP methyl ester + proton + Nicotinamide adenine dinucleotide phosphate - reduced -> 3-hydroxyglutaryl-ACP methyl ester + Nicotinamide adenine dinucleotide phosphate  (cytosol)

13. 3-hydroxyacyl-ACP-dehydratase (FabZ)
   3-hydroxyglutaryl-ACP methyl ester -> Enoylglutaryl-ACP methyl ester + Water  (cytosol)

14. Enoyl-ACP-reductase (FabI)
   Enoylglutaryl-ACP methyl ester + proton + Nicotinamide adenine dinucleotide phosphate - reduced -> Glutaryl-ACP methyl ester + Nicotinamide adenine dinucleotide phosphate  (cytosol)

15. Glutaryl-ACP condensation catalyzed by FabB or FabF
   Glutaryl-ACP methyl ester + proton + Malonyl-[acyl-carrier protein] -> 3-ketopimeloyl-ACP methyl ester + acyl carrier protein + Carbon dioxide  (cytosol)

16. 3-ketoacyl-ACP-reductase (FabG)
   3-ketopimeloyl-ACP methyl ester + proton + Nicotinamide adenine dinucleotide phosphate - reduced -> 3-hydroxypimeloyl-ACP methyl ester + Nicotinamide adenine dinucleotide phosphate  (cytosol)

17. 3-hydroxyacyl-ACP-dehydratase (FabZ)
   3-hydroxypimeloyl-ACP methyl ester -> Enoylpimeloyl-ACP methyl ester + Water  (cytosol)

18. Enoyl-ACP-reductase (FabI)
   Enoylpimeloyl-ACP methyl ester + proton + Nicotinamide adenine dinucleotide phosphate - reduced -> Nicotinamide adenine dinucleotide phosphate + Pimeloyl-ACP methyl ester  (cytosol)

19. Cleavage of ester from pimeloyl-ACP methyl ester (BioH), EC 3.1.1.85
   Water + Pimeloyl-ACP methyl ester -> proton + methanol + Pimeloyl-ACP  (cytosol)
   Genes: 1005396.3.4276_4.peg

Subsystem: Biotin metabolism